Polycyclic aromatic hydrocarbon degradation in Bacillus cereus subsp. cytotoxis (strain NVH 391-98)
Subsystem of Path2Models BMID000000141238, a genome-scale metabolic model of Bacillus cereus subsp. cytotoxis (strain NVH 391-98). It holds 2 reactions and 2 genes.
The model assigns no subsystems; reactions are grouped by the KEGG pathway of their KEGG reaction, so a group may be only a fragment of its pathway. Arrows are two-way because the pipeline did not curate directions.

reaction | equation | compartment | EC | gene rule | PMID
MNXR4119_i: Protocatechuate:oxygen 3,4-oxidoreductase (decyclizing) | 2 H(+) + 3-carboxy-cis,cis-muconate(3-) ⇌ 3,4-dihydroxybenzoate + dioxygen | intracellular | 1.13.11.3 | - | -
MNXR60478_i: R07687 | 2 H(+) + dioxygen + acene + 2 e(-) ⇌ Anthracene-9,10-dihydrodiol | intracellular | 1.14.-.- | BCER98_RS09710 or BCER98_RS18505 | -